One subsystem of v4.1.2 (JBiaggi/GECKO), a genome-scale metabolic model of Yarrowia lipolytica: 4 reactions.

reaction | equation | compartment | EC | gene rule | PMID
1-phosphatidyl-1D-myo-inositol 4,5-bisphosphate transport, nucleus-cytoplasm | 1-phosphatidyl-1D-myo-inositol 4,5-bisphosphate [nucleus] -> 1-phosphatidyl-1D-myo-inositol 4,5-bisphosphate [cytoplasm] | several | - | - | -
1-phosphatidyl-1D-myo-inositol 4,5-bisphosphate transport, nucleus-cytoplasm (reversible) | 1-phosphatidyl-1D-myo-inositol 4,5-bisphosphate [cytoplasm] -> 1-phosphatidyl-1D-myo-inositol 4,5-bisphosphate [nucleus] | several | - | - | -
diglyceride transport, nucleus-cytoplasm | diglyceride [nucleus] -> diglyceride [cytoplasm] | several | - | - | -
diglyceride transport, nucleus-cytoplasm (reversible) | diglyceride [cytoplasm] -> diglyceride [nucleus] | several | - | - | -

Subsystem: Transport, nucleus